P1_G9 (Mvgnu/glyclact): Alternate Carbon and Nitrogen source, Amines and Polyamines Metabolism
Organism: an organism or community that the file does not name
8 reactions and 7 genes.
The model file names no subsystems; reactions are grouped by the subsystem or pathway that their identifiers have in BiGG, VMH, KEGG or MetaCyc, so a group may be only a fragment of its pathway.

1. CHOLINE-SULFATASE-RXN, EC 3.1.6.6
   Choline sulfate + H2O => Choline + H+ + Sulfate  (cytosol)
   Genes: IAELPNJJ_01425

2. Carnitine 3 dehydrogenase
   L-Carnitine + NAD+ => 3 dehydrocarnitine + H+ + NADH  (cytosol)

3. 3 oxoacid CoA transferase  Succinyl CoA dehydrocarnitine
   3 dehydrocarnitine + Succinyl-CoA => 3 dehydrocarnitine coenzyme A + Succinate  (cytosol)
   Genes: IAELPNJJ_02332 and IAELPNJJ_02333

4. Glycine betaine CoA C acetyltransferase
   CoA + 3 dehydrocarnitine coenzyme A <=> Acetyl-CoA + Glycine betaine coenzyme A  (cytosol)
   Genes: IAELPNJJ_00792 or IAELPNJJ_02331

5. Glycine betaine CoA thioesterase
   Glycine betaine coenzyme A + H2O => CoA + Glycine betaine + H+  (cytosol)

6. Glycine betaine demethylase
   Glycine betaine + H2O + O2 => N,N-Dimethylglycine + Formaldehyde + Hydrogen peroxide  (cytosol)

7. Dimethylglycine dehydrogenase
   N,N-Dimethylglycine + H2O + NAD+ <=> Formaldehyde + H+ + NADH + Sarcosine  (cytosol)
   Genes: IAELPNJJ_02062 and IAELPNJJ_03020

8. Gamma glutamyl gamma aminobutyric acid dehydrogenase
   Gamma-glutamyl-gamma-butyraldehyde + H2O + NAD+ <=> Gamma-glutamyl-gamma aminobutyric acid + 2 H+ + NADH  (cytosol)